SRR9219822.asm1 (Gibbons-Lab/2021_microbiome_course_data), a genome-scale metabolic model of an organism or community that the file does not name: subsystems with one or two reactions
The model file names no subsystems; reactions are grouped by the subsystem or pathway that their identifiers have in BiGG, VMH, KEGG or MetaCyc, so a group may be only a fragment of its pathway.

Alternate Carbon
- H+ + L-Lactaldehyde + Nicotinamide adenine dinucleotide phosphate - reduced <=> 1,3-Propanediol + Nicotinamide adenine dinucleotide phosphate in the cytosol. 1,3-propanediol dehydrogenase, encoded by k141_150_23.

Pantothenate and CoA biosynthesis
- 2-Dehydropantoate <=> 3-Methyl-2-oxobutanoate + Formaldehyde in the cytosol. 2-dehydropantoate formaldehyde-lyase (3-methyl-2-oxobutanoate-forming) (EC 2.1.2.11, 4.1.2.12), encoded by k141_297_2.
- Beta-Alanine + ATP + (R)-Pantoate => AMP + H+ + (R)-Pantothenate + Diphosphate in the cytosol. Pantoate---beta-alanine ligase (EC 6.3.2.1), encoded by k141_297_3.

Ubiquinone and other terpenoid-quinone biosynthesis
- 2-Oxoglutarate + H+ + Isochorismate <=> 2-Succinyl-6-hydroxy-2,4-cyclohexadiene-1-carboxylate + CO2 + Pyruvate in the cytosol. 2 succinyl 6 hydroxy 2 4 cyclohexadiene 1 carboxylate synthase (EC 2.2.1.9, 2.5.1.64, 4.1.1.71, 4.1.3.-, 4.2.99.20), encoded by k141_139_80.
- All-trans-Heptaprenyl diphosphate + Isopentenyl diphosphate => All-trans-Octaprenyl diphosphate + Diphosphate in the cytosol. R05611, encoded by k141_149_18.

Alanine, aspartate and glutamate metabolism
- 2-Oxoglutarate + Beta-Alanine <=> L-Glutamate + Malonate semialdehyde in the cytosol. 3-Aminopropanoate 2-oxoglutarate aminotransferase, encoded by k141_207_43 or k141_81_5.

Aromatic Compounds Degradation, B Ketoadipate pathway
- 3-Oxoadipate + Succinyl-CoA => 3-Oxoadipyl-CoA + Succinate in the cytosol. 3-oxoadipate CoA-transferase (EC 2.8.3.6), encoded by k141_139_31 and k141_139_32.

Benzoate degradation
- Coenzyme A + 3-Oxoadipyl-CoA => Acetyl-CoA + Succinyl-CoA in the cytosol. 3-oxoadipyl-CoA thiolase (EC 2.3.1.16, 2.3.1.174), encoded by k141_305_29 or k141_84_90.

Urea cycle and metabolism of amino groups
- 4-Aminobutanal + H2O + Nicotinamide adenine dinucleotide phosphate <=> 4-Aminobutanoate + 2 H+ + Nicotinamide adenine dinucleotide phosphate - reduced in the cytosol. 4-Aminobutyraldehyde:NAD+ oxidoreductase (EC 1.2.1.3), encoded by k141_262_13.

Cofactor and Prosthetic Group Biosynthesis, Thiamine Metabolism
- 4-Hydroxy-benzyl alcohol + Nicotinamide adenine dinucleotide <=> 4-Hydroxybenzaldehyde + H+ + Nicotinamide adenine dinucleotide - reduced in the cytosol. 4 hydroxy benzyl alcohol dehydrogenase, no gene assigned.

PHB byosynthesis
- Acetoacetyl-CoA + H+ + Nicotinamide adenine dinucleotide phosphate - reduced <=> (R)-3-Hydroxybutyryl-CoA + Nicotinamide adenine dinucleotide phosphate in the cytosol. Acetoacetyl CoA reductase (EC 1.1.1.36), encoded by k141_252_4.

Aminosugars metabolism
- N-Acetyl-D-glucosamine 6-phosphate <=> N-Acetyl-D-glucosamine 1-phosphate in the cytosol. Phosphoacetylglucosamine mutase (EC 5.4.2.3), encoded by k141_149_7.

Amino acid metabolism: Valine, Leucine and Isoleucine biosynthesis
- 2-(alpha-Hydroxyethyl)thiamine diphosphate + Pyruvate => (S)-2-Acetolactate + Thiamine diphosphate in the cytosol. Acetolactate synthase (step 2), encoded by k141_297_23 or k141_306_33 or k141_306_34.

Alternate Carbon, Butanediol Metabolism
- R Acetoin + Coenzyme A + Nicotinamide adenine dinucleotide => Acetaldehyde + Acetyl-CoA + H+ + Nicotinamide adenine dinucleotide - reduced in the cytosol. Acetoin dehydrogenase, encoded by k141_283_40 or k141_297_21.

Vitamins & Cofactor Biosynthesis
- Adenosyl cobinamide + H2O <=> Adenosyl-cobyric acid + 1-Aminopropan-2-ol in the cytosol. MNXR85327 (EC 3.5.1.90), no gene assigned.

Thiamine metabolism
- 5-amino-1-(5-phospho-D-ribosyl)imidazole + 2 H+ => 4-Amino-5-hydroxymethyl-2-methylpyrimidine + Glycolaldehyde + Phosphate in the cytosol. 4 amino 5 hydroxymethyl 2 methylpyrimidine synthetase, encoded by k141_191_15.
- L-Cysteine + 1-deoxy-D-xylulose + Oxidized ferredoxin + L-Tyrosine => 4-Hydroxy-benzyl alcohol + 4-Methyl-5-(2-hydroxyethyl)-thiazole + CO2 + Reduced ferredoxin + H2O + 2 H+ + Ammonium + Pyruvate in the cytosol. Thiazole synthesis from xylulose, encoded by k141_191_11.

Coenzymes and prosthetic groups
- 5-amino-1-(5-phospho-D-ribosyl)imidazole + H2O => 4-Amino-5-hydroxymethyl-2-methylpyrimidine + Glycolaldehyde + 0.5 O2 + Phosphate in the cytosol. 4 amino 5 hydroxymethyl 2 methylpyrimidine synthetase, encoded by k141_191_15.
- Dethiobiotin + 2 Sulfur => Biotin + Hydrogen sulfide in the cytosol. Biotin synthase (EC 2.8.1.6), encoded by k141_308_106.

IMP Biosynthesis
- 5-amino-1-(5-phospho-D-ribosyl)imidazole + CO2 <=> 5-amino-1-(5-phospho-D-ribosyl)imidazole-4-carboxylate + H+ in the cytosol. Phosphoribosylaminoimidazole carboxylase (EC 4.1.1.21), encoded by k141_126_10 or (k141_126_10 and k141_126_11).

Stickland Reaction
- (S)-3-Methyl-2-oxopentanoate + L-Glutamate <=> 2-Oxoglutarate + L-Isoleucine in the cytosol. Branched-chain-amino-acid transaminase, encoded by k141_84_6.
- 2-Oxoglutarate + D-Alanine <=> D-Glutamate + Pyruvate in the cytosol. D-alanine transaminase (EC 2.6.1.21), encoded by k141_163_80 or k141_84_6.

Ubiquinone Biosynthesis
- 2-Demethylmenaquinone 8 + S-Adenosyl-L-methionine + H+ => S-Adenosyl-L-homocysteine + Menaquinol 8 in the cytosol. S-adenosylmethione:2-demthylmenaquinone methyltransferase (menaquinone 8), encoded by k141_84_80.

beta-Alanine metabolism
- L-Carnosine + H2O => Beta-Alanine + L-Histidine in the cytosol. Nalpha-(beta-alanyl)-L-histidine hydrolase IR, encoded by k141_196_24.
- Beta-Alanine + Pyruvate <=> L-Alanine + Malonate semialdehyde in the cytosol. B alanine pyruvate aminotransferase (EC 2.6.1.18), encoded by k141_308_107.

Cofactor and Prosthetic Group Biosynthesis, Pantothenate and CoA Biosynthesis
- ATP + H+ + Pantetheine 4'-phosphate => Dephospho-CoA + Diphosphate in the cytosol. ATP:pantetheine-4'-phosphate adenylyltransferase (EC 2.7.7.3), encoded by k141_309_32.

Urea cycle/amino group metabolism
- L-Arginine + H2O => Ornithine + Urea in the cytosol. Arginase (EC 3.5.3.1), encoded by k141_13_34.

ARG transport
- L-Arginine [extracellular space] + Ornithine [cytosol] <=> L-Arginine [cytosol] + Ornithine [extracellular space]. Arginine/ornithine antiporter, encoded by k141_7_7.

Alternate Carbon and Nitrogen source, Ectoine Metabolism
- L-2,4-Diaminobutanoate + 2-Oxoglutarate + H+ <=> L-Aspartate 4-semialdehyde + L-Glutamate in the cytosol. DABA aminotransferase, encoded by k141_207_43.
- L-Aspartate 4-semialdehyde + H2O + Nicotinamide adenine dinucleotide phosphate => L-Aspartate + 2 H+ + Nicotinamide adenine dinucleotide phosphate - reduced in the cytosol. L aspartate semialdehyde dehydrogenase  NADP, encoded by k141_81_4.

ROS Detoxification
- 2 Hydrogen peroxide => 2 H2O + O2 in the cytosol. Catalase (EC 1.11.1.21, 1.11.1.6), encoded by k141_0_48 or k141_163_40.
- 2 H+ + 2 Superoxide anion => Hydrogen peroxide + O2 in the cytosol. Superoxide dismutase (EC 1.15.1.1), encoded by k141_0_9 or k141_239_39.

Glycerolipid Synthesis
- CDP-Diacylglycerol Hp specific + H2O => CMP + 2 H+ + Phosphatidic acid Hp specific in the cytosol. CDAPPA HP (EC 3.6.1.26), encoded by k141_0_20.
- CTP + H+ + Phosphatidic acid Hp specific <=> CDP-Diacylglycerol Hp specific + Diphosphate in the cytosol. DASYN HP (EC 2.7.7.41), encoded by k141_153_3.

Other Amino Acid Metabolism
- Choline + Nicotinamide adenine dinucleotide => Betaine aldehyde + H+ + Nicotinamide adenine dinucleotide - reduced in the cytosol. Choline dehydrogenase (EC 1.1.1.1), encoded by k141_152_13 or k141_262_11.
- H+ + Ammonium hydroxide <=> H2O + Ammonium in the cytosol. NH4OH dissociation, no gene assigned.

Other function
- Choline + Flavin adenine dinucleotide oxidized => Betaine aldehyde + Flavin adenine dinucleotide reduced in the cytosol. Choline dehydrogenase  FAD dependent (EC 1.1.99.1), encoded by k141_202_168.

Carbon metabolism
- Carbon monoxide + 2 Oxidized ferredoxin + H2O <=> CO2 + 2 Reduced ferredoxin + 2 H+ in the cytosol. MNXR26399, encoded by k141_255_5 and k141_255_7.

Sulfite metabolism
- Hydrogen cyanide + Thiosulfate => H+ + Sulfite + Thiocyanate in the cytosol. Cyanide sulfurtransferase (EC 2.8.1.1), encoded by k141_163_66 or k141_165_68 or k141_202_82 or k141_81_11.
- Mercaptopyruvate + Sulfite => Pyruvate + Thiosulfate in the cytosol. 3-Mercaptopyruvate:Cyanide Sulfurtransferase, encoded by k141_163_66.

UTP/CTP de novo Synthesis
- (S)-Dihydroorotate + Menaquinone 6 => Menaquinol 6 + Orotate in the cytosol. DHORD3 (EC 1.3.3.1), encoded by k141_228_123.

Alternate Carbon, Ascorbate and Aldarate Metabolism
- 2,5-diketo-D-gluconate + H+ + Nicotinamide adenine dinucleotide phosphate - reduced => 2-Dehydro-D-gluconate + Nicotinamide adenine dinucleotide phosphate in the cytosol. 2 5 diketo D gluconate reductase, encoded by k141_243_6.

Pyrimidine catabolism
- 5,6-dihydrouracil + Nicotinamide adenine dinucleotide phosphate <=> H+ + Nicotinamide adenine dinucleotide phosphate - reduced + Uracil in the cytosol. Dihydrouracil dehydrogenase (NADP) (EC 1.3.1.2), encoded by k141_230_14 or (k141_149_44 and k141_230_14).

Methionine Salvage
- 2,3-diketo-5-methylthio-1-phosphopentane + H2O => 1,2-Dihydroxy-5-(methylthio)pent-1-en-3-one + Phosphate in the cytosol. Enolase-phosphatase E1 (EC 3.1.3.77), no gene assigned.

Methane metabolism
- Formate + Nicotinamide adenine dinucleotide => CO2 + Nicotinamide adenine dinucleotide - reduced in the cytosol. Formate dehydrogenase (EC 1.2.1.2), encoded by k141_107_1 or k141_163_9 or k141_165_30 or k141_179_39 or k141_38_125 or k141_7_24 or (k141_107_1 and k141_277_7) or (k141_277_10 and k141_277_11 and k141_277_12 and k141_277_9).

Photosynthesis
- 2 Reduced ferredoxin + H+ + Nicotinamide adenine dinucleotide phosphate <=> 2 Oxidized ferredoxin + Nicotinamide adenine dinucleotide phosphate - reduced in the cytosol. Ferredoxin---NADP+ reductase (EC 1.18.1.2), encoded by k141_283_38 or (k141_228_121 and k141_283_38).

Cholesterol metabolism
- Farnesyl diphosphate + Isopentenyl diphosphate => Geranylgeranyl diphosphate + Diphosphate in the cytosol. Farnesyltranstransferase (EC 2.5.1.29), encoded by k141_149_18 or k141_34_39 or k141_40_26.

Putative Transporters
- D-Glucarate [extracellular space] + H+ [extracellular space] => D-Glucarate [cytosol] + H+ [cytosol]. D-glucarate transport via proton symport, reversible, encoded by k141_305_87.
- 4-Aminobutanoate [cytosol] + L-Glutamate [extracellular space] <=> 4-Aminobutanoate [extracellular space] + L-Glutamate [cytosol]. 4-aminobutyrate/glutamate antiport, encoded by k141_50_2.

Glucan Metabolism
- Beta-1,3/1,4-glucan (Barley, n=4, Glc beta1->3,4 Glc) + 3 H2O => 4 D-Glucose in the cytosol. Glucan hydrolysis by beta-1,4- and beta-1,3 glucosidase, encoded by k141_72_17.
- Beta-1,3/1,4-glucan (Barley, n=6, Glc beta1->3,4 Glc) + 5 H2O => 6 D-Glucose in the cytosol. Glucan hydrolysis by beta-1,4- and beta-1,3 glucosidase, encoded by k141_72_17.

Calvin cycle/Pentose phosphate pathway
- (R)-S-Lactoylglutathione <=> Reduced glutathione + Methylglyoxal in the cytosol. Glyoxalase I; Ni-dependent (EC 4.4.1.5), encoded by k141_239_44.

Hydrogen production
- H+ + Nicotinamide adenine dinucleotide phosphate - reduced <=> Hydrogen + Nicotinamide adenine dinucleotide phosphate in the cytosol. Bidirectional [NiFe] Hydrogenase (EC 1.12.1.3, 1.12.1.5), encoded by k141_144_7 and k141_228_96.

Phenylacetyl-CoA pathway
- (3S)-3-Hydroxyadipyl-CoA => Hydrogen + 3-Oxoadipyl-CoA in the cytosol. 3-hydroxyadipyl-CoA dehydrogenase, encoded by k141_133_5.

Teichoic acid biosynthesis
- All trans Hexaprenyl diphosphate + Isopentenyl diphosphate => All-trans-Heptaprenyl diphosphate + Diphosphate in the cytosol. Trans-hexaprenyltranstransferase (EC 2.5.1.-), encoded by k141_149_18.

Tyrosine metabolism
- 2-Hydroxyhepta-2-4-dienedioate <=> 2-Oxohept-3-ene-1,7-dioate in the cytosol. 2-hydroxyhepta-2,4-diene-1,7-dioate isomerase, encoded by k141_12_11.
- 2-Oxohept-3-ene-1,7-dioate + H2O => 2,4-Dihydroxyhept-2-enedioate in the cytosol. 2-oxo-hept-3-ene-1,7-dioate hydratase (EC 4.2.1.-), encoded by k141_274_9.

Transport of unknown mechanism
- Isobutanol [cytosol] => Isobutanol [extracellular space]. IBTOLt, no gene assigned.
- Phosphate [cytosol] => Phosphate [extracellular space]. Inorganic phosphate exchange, diffusion, encoded by k141_150_2.

Citrate cycle (TCA cycle)
- Isocitrate + Nicotinamide adenine dinucleotide <=> 2-Oxoglutarate + CO2 + Nicotinamide adenine dinucleotide - reduced in the cytosol. Isocitrate dehydrogenase (NAD) (EC 1.1.1.286, 1.1.1.41), encoded by k141_227_54.

Fatty acid elongation
- Acetyl-CoA + 20 H+ + 7 Malonyl CoA + 14 Nicotinamide adenine dinucleotide phosphate - reduced => 7 CO2 + 8 Coenzyme A + 6 H2O + Hexadecanoate (n-C16:0) + 14 Nicotinamide adenine dinucleotide phosphate in the cytosol. B-ketoacyl synthetase (palmitate, n-C16:0) (EC 2.3.1.41, 2.3.1.85), encoded by k141_18_23 or (k141_227_5 and k141_227_9) or (k141_207_25 and k141_227_6 and k141_227_7 and k141_227_9) or (k141_227_5 and k141_227_6 and k141_227_7 and k141_227_9 and k141_239_78 and k141_34_46).

Laminarine Metabolism
- H2O + Laminaribiose => 2 D-Glucose in the cytosol. Laminaribiase, encoded by k141_72_17.

Cofactor and Prosthetic Group Biosynthesis, Terpenoid backbone biosynthesis
- 2-C-methyl-D-erythritol 4-phosphate + CTP + H+ => 4-(cytidine 5'-diphospho)-2-C-methyl-D-erythritol + Diphosphate in the cytosol. 2-C-methyl-D-erythritol 4-phosphate cytidylyltransferase, encoded by k141_81_93.

Inositol phosphate metabolism
- D-Glucose 6-phosphate => 1D-myo-Inositol 1-phosphate in the cytosol. Myo Inositol 1 phosphate synthase (EC 5.5.1.4), encoded by k141_147_3.

1 2 Propanediol Catabolism
- Coenzyme A + Nicotinamide adenine dinucleotide + Propanal => H+ + Nicotinamide adenine dinucleotide - reduced + Propanoyl-CoA in the cytosol. Methylmalonate-semialdehyde dehydrogenase (propanol) (EC 1.2.1.87), encoded by k141_274_10 or k141_315_43 or k141_76_12.

Inositol Metabolism
- Coenzyme A + Malonate semialdehyde + Nicotinamide adenine dinucleotide => Acetyl-CoA + CO2 + Nicotinamide adenine dinucleotide - reduced in the cytosol. Methylmalonate-semialdehyde dehydrogenase (malonic semialdehyde) (EC 1.2.1.18, 1.2.1.27), encoded by k141_315_43 or k141_76_12.

Mannitol Metabolism
- D-Mannitol + Nicotinamide adenine dinucleotide => D-Fructose + H+ + Nicotinamide adenine dinucleotide - reduced in the cytosol. Mannitol dehydrogenase (fructose) (EC 1.1.1.11, 1.1.1.67), encoded by k141_174_54.
- D-Mannitol + Nicotinamide adenine dinucleotide <=> H+ + D-Mannose + Nicotinamide adenine dinucleotide - reduced in the cytosol. Mannitol dehydrogenase (EC 1.1.1.255), encoded by k141_174_54.

Cofactor biosynthesis: Folate biosynthesis
- 2 H+ + 5,10-Methylenetetrahydrofolate + Nicotinamide adenine dinucleotide phosphate - reduced => 5-Methyltetrahydrofolate + Nicotinamide adenine dinucleotide phosphate in the cytosol. 5, 10 methylenetetrahydrofolate reductase NADPH (EC 1.5.1.20), encoded by k141_57_10.

Nitrite metabolism
- Reduced ferredoxin + 2 H+ + Nitrate => Oxidized ferredoxin + H2O + Nitrite in the cytosol. NAR_syn_2, encoded by k141_7_24.
- Nitrate + Reduced thioredoxin => H2O + Nitrite + Oxidized thioredoxin in the cytosol. NTRARz, encoded by k141_218_22.

Other
- H+ + Ammonia <=> Ammonium in the cytosol. Ammomnium proton dissociation, spontaneous (no gene).

NO3 transport
- Nitrate [extracellular space] <=> Nitrate [cytosol]. Nitrate transport, extracellular, encoded by k141_139_42 or k141_139_61.

Biomass and maintenance functions
- ATP + H2O => ADP + H+ + Phosphate in the cytosol. Nucleoside-triphosphatase (ATP) (EC 3.6.1.15, 3.6.1.3, 3.6.1.5, 3.6.1.8, 3.6.3.1, 3.6.3.10, 3.6.3.11, 3.6.3.12, 3.6.3.14, 3.6.3.15, 3.6.3.16, 3.6.3.17, 3.6.3.18, 3.6.3.19, 3.6.3.2, 3.6.3.20, 3.6.3.21, 3.6.3.22, 3.6.3.23, 3.6.3.24, 3.6.3.25, 3.6.3.26, 3.6.3.27, 3.6.3.28, 3.6.3.29, 3.6.3.3, 3.6.3.30, 3.6.3.31, 3.6.3.32, 3.6.3.33, 3.6.3.34, 3.6.3.35, 3.6.3.36, 3.6.3.37, 3.6.3.38, 3.6.3.39, 3.6.3.4, 3.6.3.40, 3.6.3.41, 3.6.3.42, 3.6.3.43, 3.6.3.44, 3.6.3.46, 3.6.3.47, 3.6.3.48, 3.6.3.49, 3.6.3.5, 3.6.3.50, 3.6.3.51, 3.6.3.52, 3.6.3.53, 3.6.3.54, 3.6.3.6, 3.6.3.7, 3.6.3.8, 3.6.3.9, 3.6.4.1, 3.6.4.10, 3.6.4.11, 3.6.4.12, 3.6.4.13, 3.6.4.2, 3.6.4.3, 3.6.4.4, 3.6.4.5, 3.6.4.6, 3.6.4.7, 3.6.4.8, 3.6.4.9), encoded by k141_306_101 or k141_38_40.
- ATP + H2O => ADP + H+ + Phosphate in the cytosol. ATP maintenance requirement (EC 3.6.1.15, 3.6.1.3, 3.6.1.5), no gene assigned.

Tryptophan metabolism
- 2 Oxoadipate + Coenzyme A + Nicotinamide adenine dinucleotide => CO2 + Glutaryl-CoA mitochondria + Nicotinamide adenine dinucleotide - reduced in the cytosol. ODH2E, encoded by k141_229_29.
- 2-Oxoglutarate + L-Tryptophan <=> L-Glutamate + Indolepyruvate in the cytosol. Tryptophan transaminase (EC 2.6.1.27), encoded by k141_102_19 or k141_144_14 or k141_157_4 or k141_218_27.

Porphyrin and chlorophyll metabolism
- Dihydrosirohydrochlorin + Nicotinamide adenine dinucleotide phosphate => H+ + Nicotinamide adenine dinucleotide phosphate - reduced + Sirohydrochlorin in the cytosol. PC2DHG, encoded by k141_202_31.

Gluconeogenesis
- H+ + Lipoamide + Pyruvate => S-Acetyldihydrolipoamide + CO2 in the cytosol. Pyruvate dehydrogenase (lipoamide) (EC 1.2.4.1), encoded by k141_297_23 or (k141_229_28 and k141_297_23) or (k141_172_3 and k141_229_28 and k141_297_23).
- S-Acetyldihydrolipoamide + Coenzyme A <=> Acetyl-CoA + Dihydrolipoamide in the cytosol. Pyruvate dehydrogenase (dihydrolipoamide) reversible (EC 2.3.1.12, 2.3.1.168), encoded by k141_229_28 or k141_297_22.

Phenylalanine metabolism
- H2O + O2 + Phenethylamine => Hydrogen peroxide + Ammonium + Phenylacetaldehyde in the cytosol. Phenethylamine oxidase (EC 1.4.3.21, 1.4.3.22, 1.4.3.4, 1.4.3.6), no gene assigned.
- Flavin adenine dinucleotide oxidized + H2O + D-phenylalanine + 2 H+ => Flavin adenine dinucleotide reduced + Ammonium + Phenylpyruvate in the cytosol. D Amino acid dehydrogenase  phe D, encoded by k141_12_21.

Aromatic Compounds Degradation, Phenylacetyl CoA Catabolom
- H2O + Phenethylamine + Pyrroloquinoline-quinone => Ammonium + Phenylacetaldehyde + Reduced pyrroloquinoline-quinone in the periplasm. Phenethylamine pqq  oxidoreductase  deaminating, no gene assigned.

Pyruvate metabolism/TCA Reactions
- Bicarbonate + Phosphoenolpyruvate => Oxaloacetate + Phosphate in the cytosol. Phosphoenolpyruvate carboxylase, encoded by k141_0_61.

Glyoxylate Biosynthesis
- L 1 Pyrroline 3 hydroxy 5 carboxylate + H2O + H+ <=> L 4 Hydroxyglutamate semialdehyde in the cytosol. PHCHGS, no gene assigned.

Aromatic Compounds Degradation, Homogentisate pathway
- O2 + L-Phenylalanine + Tetrahydromonapterin => Dihydromonapterin + H2O + L-Tyrosine in the cytosol. L Phenylalanine tetrahydrobiopterinoxygen oxidoreductase  Tetrahydromonapterin, no gene assigned.

Phosphonate and phosphate metabolism
- H2O + Nicotinamide adenine dinucleotide + Phosphonate <=> 3 H+ + Nicotinamide adenine dinucleotide - reduced + Phosphate in the cytosol. PHNO, encoded by k141_38_101 or k141_38_102.

CoA Biosynthesis
- D-4'-Phosphopantothenate + ATP + L-Cysteine => N-((R)-4-Phosphopantothenoyl)-L-cysteine + AMP + H+ + Diphosphate in the cytosol. 4'-Phosphopantothenate:L-cysteine ligase (EC 6.3.2.5), encoded by k141_309_27.

Amino acid metabolism: Proline and Arginine metabolism
- 2-Oxoglutarate + O2 + L-Proline => Trans 4 Hydroxy L proline + CO2 + Succinate in the cytosol. Prolyl 4-hydroxylase (EC 1.14.11.2), no gene assigned.

Translation
- Alpha-D-Ribose 5-phosphate + Uracil => H2O + Pseudouridine 5 phosphate in the cytosol. Pseudouridylate synthase, encoded by k141_228_1 or k141_36_2.

Vitamin B6 metabolism
- H+ + Nicotinamide adenine dinucleotide phosphate - reduced + Pyridoxal => Nicotinamide adenine dinucleotide phosphate + Pyridoxine in the cytosol. Pyridoxine:NADP+ 4-oxidoreductase (EC 1.1.1.65), encoded by k141_163_79 or k141_40_28.

Raffinose Metabolism
- H2O + Raffinose => D-Fructose + Melibiose in the cytosol. Raffinose hydrolyzing enzyme (EC 3.2.1.26), no gene assigned.

siderophore biosynthesis
- Isochorismate => Pyruvate + Salicylate in the cytosol. Salicylate synthase (EC 4.2.99.21), encoded by k141_18_30.

superoxide radicals degradation
- 2 H+ + 2 Superoxide anion => Hydrogen peroxide + O2 in the periplasm. Superoxide dismutase (EC 1.15.1.1), encoded by k141_239_49.

FUM transport
- Fumarate [extracellular space] + Succinate [cytosol] <=> Fumarate [cytosol] + Succinate [extracellular space]. Succinate:fumarate antiporter, encoded by k141_38_63.

Sulfur Cysteine and methionine metabolism
- 6 Reduced ferredoxin + 8 H+ + Sulfite => 6 Oxidized ferredoxin + 3 H2O + Hydrogen sulfide in the cytosol. Ferredoxin-sulfite reductase (EC 1.8.7.1), encoded by k141_81_110.

Aminosugar metabolism
- H2O + UDP-N-acetyl-D-glucosamine <=> N-Acetyl-D-mannosamine + H+ + UDP in the cytosol. UDP-N-acetyl-D-glucosamine 2-epimerase (Hydrolysis) (EC 3.2.1.183, 5.1.3.14, 5.1.3.7), encoded by k141_212_52 or k141_212_57 or k141_84_21.
- UDP-N-acetyl-D-glucosamine <=> UDP-N-acetyl-D-galactosamine in the cytosol. UDP-N-acetylglucosamine 4-epimerase (EC 5.1.3.2, 5.1.3.7), encoded by k141_212_52 or k141_308_123.

UREA CYCLE
- H2O + 2 H+ + Urea => CO2 + 2 Ammonium in the cytosol. Urease (EC 3.5.1.5), encoded by k141_81_67.